Lysine metabolism in an organism or community that the file does not name
Subsystem of model1 (rafaefarrukh/BSc_Thesis), a genome-scale metabolic model of an organism or community that the file does not name. It holds 5 reactions and 1 gene.
The model file names no subsystems; reactions are grouped by the subsystem or pathway that their identifiers have in BiGG, VMH, KEGG or MetaCyc, so a group may be only a fragment of its pathway.

1. Cadaverine aminotranferase (DAPAT)
   1,5-Diaminopentane + 2-Oxoglutarate -> L-Glutamate + H2O + H+ + Piperideine  (cytosol)

2. 5-aminopentanoate:2-oxoglutarate aminotransferase (APTNAT), EC 2.6.1.48
   5-Aminopentanoate + 2-Oxoglutarate <-> L-Glutamate + 5-Oxopentanoate  (cytosol)

3. Glutarate-semialdehyde:NAD+ oxidoreductase (OXPTNDH), EC 1.2.1.20
   H2O + NAD+ + 5-Oxopentanoate <-> Glutarate + 2 H+ + NADH  (cytosol)
   Genes: MPDKNC_01394

4. Glutarate hydroxylase (GLUTARH)
   2-Oxoglutarate + Glutarate + O2 -> (S)-2-Hydroxyglutarate + CO2 + Succinate  (cytosol)

5. Piperideine dehydrogenase (PPRDNDH), EC 1.5.1
   2 H2O + NAD+ + Piperideine -> 5-Aminopentanoate + H+ + NADH  (cytosol)